# Cardiolipin Biosynthesis CL(15:0/16:0/i-20:0/25:0) (SMP0279271)

Organism: Mus musculus
Category: Metabolite Pathway / Metabolic

## Summary
Cardiolipin (CL) is an important component of the inner mitochondrial membrane where it constitutes about 20% of the total lipid composition. It is essential for the optimal function of numerous enzymes that are involved in mitochondrial energy metabolism (Wikipedia). Cardiolipin biosynthesis occurs mainly in the mitochondria, but there also exists an alternative synthesis route for CDP-diacylglycerol that takes place in the endoplasmic reticulum. This second route may supplement this pathway. All membrane-localized enzymes are coloured dark green in the image. First, dihydroxyacetone phosphate (or glycerone phosphate) from glycolysis is used by the cytosolic enzyme glycerol-3-phosphate dehydrogenase [NAD(+)] to synthesize sn-glycerol 3-phosphate. Second, the mitochondrial outer membrane enzyme glycerol-3-phosphate acyltransferase esterifies an acyl-group to the sn-1 position of sn-glycerol 3-phosphate to form 1-acyl-sn-glycerol 3-phosphate (lysophosphatidic acid or LPA). Third, the enzyme 1-acyl-sn-glycerol-3-phosphate acyltransferase converts LPA into phosphatidic acid (PA or 1,2-diacyl-sn-glycerol 3-phosphate) by esterifying an acyl-group to the sn-2 position of the glycerol backbone. PA is then transferred to the inner mitochondrial membrane to continue cardiolipin synthesis. Fourth, magnesium-dependent phosphatidate cytidylyltransferase catalyzes the conversion of PA into CDP-diacylglycerol. Fifth, CDP-diacylglycerol--glycerol-3-phosphate 3-phosphatidyltransferase synthesizes phosphatidylglycerophosphate (PGP). Sixth, phosphatidylglycerophosphatase and protein-tyrosine phosphatase dephosphorylates PGP to form phosphatidylglycerol (PG). Last, cardiolipin synthase catalyzes the synthesis of cardiolipin by transferring a phosphatidyl group from a second CDP-diacylglycerol to PG. It requires a divalent metal cation cofactor.

## References
PMID 3027100, PMID 3755721, PMID 3015943, PMID 1721057, PMID 16682971, PMID 16141072